One subsystem of AGORA2 Salmonella enterica subsp enterica serovar Agona str 52 F 08, a genome-scale metabolic model of Salmonella enterica subsp enterica serovar Agona str 52 F 08, version 2.01: 16 reactions and 35 genes.

- (S)-propane-1,2-diol => H2O + Propanal in the cytosol. S Propane 1 2 diol dehydratase (EC 4.2.1.28), encoded by (WP_001256899.1 or SA52_RS21600) or (WP_001090597.1 or SA52_RS21610) or (WP_000405048.1 or SA52_RS21605).
- 2-Hydroxybutyrate + NAD+ <=> 2-Oxobutanoate + H+ + NADH in the cytosol. 2-Hydroxybutyrate:NAD+ Oxidoreductase (EC 1.1.1.27), encoded by SA52_RS14735.
- 2-Oxobutanoate + CoA => Formate + Propanoyl-CoA in the cytosol. 2-Oxobutanoate formate lyase (EC 2.3.1.54), encoded by (SA52_RS16175 or SA52_RS14035 or SA52_RS19760) or SA52_RS16175.
- H2O + Oxaloacetate + Propanoyl-CoA => 2-methylcitrate(3-) + CoA + H+ in the cytosol. 2-Methylcitrate Synthase (EC 2.3.3.5), encoded by (SA52_RS08280 or WP_000132749.1) or SA52_RS22950.
- 2-methylcitrate(3-) => (Z)-but-2-ene-1,2,3-tricarboxylate + H2O in the cytosol. 2-methylcitrate dehydratase (EC 4.2.1.79), encoded by SA52_RS08285 or WP_000107078.1.
- (Z)-but-2-ene-1,2,3-tricarboxylate + H2O => (2S,3R)-3-hydroxybutane-1,2,3-tricarboxylate in the cytosol. 2-methylisocitrate dehydratase (EC 4.2.1.99), no gene assigned.
- (2S,3R)-3-hydroxybutane-1,2,3-tricarboxylate <=> Pyruvate + Succinate in the cytosol. methylisocitrate lyase (EC 4.1.3.30), encoded by SA52_RS08275.
- Malonyl-CoA + Pyruvate <=> Acetyl-CoA + Oxaloacetate in the cytosol. Malonyl CoA pyruvate carboxytransferase, encoded by SA52_RS26490.
- (S)-methylmalonyl-CoA(5-) + Pyruvate <=> Oxaloacetate + Propanoyl-CoA in the cytosol. S 2 Methyl 3 oxopropanoyl CoA pyruvate carboxyltransferase, encoded by SA52_RS26490.
- phosphate + Propanoyl-CoA => CoA + Propanoyl phosphate in the cytosol. Phosphate acetyltransferase (EC 2.3.1.8), encoded by SA52_RS07255 or WP_000086692.1.
- ADP + Propanoyl phosphate <=> ATP + Propionate in the cytosol. Propionate kinase (EC 2.7.2.1), encoded by (WP_000095689.1 or SA52_RS16170 or SA52_RS07250) or (WP_000120647.1 or SA52_RS16170 or WP_001001854.1) or SA52_RS21685 or (WP_001001854.1 or SA52_RS16170 or WP_000120647.1).
- ATP + CoA + Propionate => ADP + phosphate + Propanoyl-CoA in the cytosol. Acetate Coenzyme A Ligase (ADP-Forming) (EC 6.2.1.13), encoded by (WP_000010212.1 or SA52_RS08290) and (WP_000083877.1 or SA52_RS23780).
- ATP + CoA + Propionate => AMP + Propanoyl-CoA + Diphosphate in the cytosol. Acetyl Coenzyme A Synthase (Propionate) (EC 6.2.1.17), encoded by SA52_RS08290 or WP_000010212.1.
- 3-hydroxypropionate + NAD+ <=> H+ + 3-oxopropanoate + NADH in the cytosol. 3-Hydroxypropionate Dehydrogenase (EC 1.1.1.59), encoded by SA52_RS19665.
- CoA + 3-oxopropanoate + NADP+ <=> H+ + Malonyl-CoA + NADPH in the cytosol. 3-Oxopropanoate:NADP+ oxidoreductase (decarboxylating, CoA-acetylating), encoded by SA52_RS15480 or WP_000799940.1 or WP_001289141.1.
- Acetoacetate + ATP + CoA => Acetoacetyl-CoA + AMP + Diphosphate in the cytosol. Acetoacetyl Coenzyme A:Acetate Coa-Transferase (EC 6.2.1.16), encoded by (WP_001532413.1 or SA52_RS17090) and unknown gene.

Subsystem: Propanoate metabolism